A KEGG organism pathway
Organism: Sphingobacterium cellulitidis (Prokaryotes > Bacteria > Bacteroidota > Sphingobacterium)
The steps and any description are KEGG's general ones. This genome's genes are matched to them by orthology.
Only part of this genome's gene assignments is listed here.

Reactions
* Acetyl-[acyl-carrier protein] + Malonyl-[acyl-carrier protein] => Acetoacetyl-[acp]. Acetyl-[acyl-carrier protein] + Malonyl-[acyl-carrier protein] <=> Acetoacetyl-[acp] + CO2 + Acyl-carrier protein (R04355, EC 2.3.1.179). Catalysed by 3-oxoacyl-[acyl-carrier-protein] synthase II: fabF (ACF3OC_11095), fabF (ACF3OC_16420).
* Butyryl-[acp] + Malonyl-[acyl-carrier protein] => 3-Oxohexanoyl-[acp]. Butyryl-[acp] + Malonyl-[acyl-carrier protein] <=> 3-Oxohexanoyl-[acp] + CO2 + Acyl-carrier protein (R04952, EC 2.3.1.179). Catalysed by 3-oxoacyl-[acyl-carrier-protein] synthase II: fabF.
* Hexanoyl-[acp] + Malonyl-[acyl-carrier protein] => 3-Oxooctanoyl-[acp]. Hexanoyl-[acp] + Malonyl-[acyl-carrier protein] <=> 3-Oxooctanoyl-[acp] + CO2 + Acyl-carrier protein (R04957, EC 2.3.1.179). Catalysed by 3-oxoacyl-[acyl-carrier-protein] synthase II: fabF.
* Octanoyl-[acp] + Malonyl-[acyl-carrier protein] => 3-Oxodecanoyl-[acp]. Octanoyl-[acp] + Malonyl-[acyl-carrier protein] <=> 3-Oxodecanoyl-[acp] + CO2 + Acyl-carrier protein (R04960, EC 2.3.1.179). Catalysed by 3-oxoacyl-[acyl-carrier-protein] synthase II: fabF.
* Decanoyl-[acp] + Malonyl-[acyl-carrier protein] => 3-Oxododecanoyl-[acp]. Decanoyl-[acp] + Malonyl-[acyl-carrier protein] <=> 3-Oxododecanoyl-[acp] + CO2 + Acyl-carrier protein (R04963, EC 2.3.1.179). Catalysed by 3-oxoacyl-[acyl-carrier-protein] synthase II: fabF.
* Dodecanoyl-[acyl-carrier protein] + Malonyl-[acyl-carrier protein] => 3-Oxotetradecanoyl-[acp]. Dodecanoyl-[acyl-carrier protein] + Malonyl-[acyl-carrier protein] <=> 3-Oxotetradecanoyl-[acp] + CO2 + Acyl-carrier protein (R04726, EC 2.3.1.179). Catalysed by 3-oxoacyl-[acyl-carrier-protein] synthase II: fabF.
* Tetradecanoyl-[acp] + Malonyl-[acyl-carrier protein] => 3-Oxohexadecanoyl-[acp]. Tetradecanoyl-[acp] + Malonyl-[acyl-carrier protein] <=> 3-Oxohexadecanoyl-[acp] + CO2 + Acyl-carrier protein (R04968, EC 2.3.1.179). Catalysed by 3-oxoacyl-[acyl-carrier-protein] synthase II: fabF.
* Acetyl-CoA => Malonyl-CoA. ATP + Acetyl-CoA + HCO3- <=> ADP + Orthophosphate + Malonyl-CoA (R00742, EC 6.4.1.2). Catalysed by acetyl-CoA carboxylase, biotin carboxylase subunit: accC (ACF3OC_02815).
* Hexadecanoyl-[acp] => 3-Oxostearoyl-[acp]. Hexadecanoyl-[acp] + Malonyl-[acyl-carrier protein] <=> 3-Oxostearoyl-[acp] + Acyl-carrier protein + CO2 (R07762, EC 2.3.1.179). Catalysed by 3-oxoacyl-[acyl-carrier-protein] synthase II: fabF.

Name of this pathway: Fatty acid metabolism - Sphingobacterium cellulitidis
KEGG pathway scel01212
Class: Pathway map
